One subsystem of Phycisphaera-mikurensis (paromita98/RECONSTRUCTION-OF-GENOME-SCALE-METABOLIC-MODEL), a genome-scale metabolic model of Phycisphaera mikurensis: 14 reactions and 4 genes.

reaction | equation | compartment | EC | gene rule | PMID
glutamate racemase | L-Glutamate <-> D-Glutamate | cytosol | 5.1.1.3 | - | -
UDP-N-acetylmuramoyl-L-alanine:D-glutamate ligase(ADP-forming) | ATP + D-Glutamate + UDP-N-acetylmuramoyl-L-alanine -> H+ + ADP + Phosphate + UDP-N-acetylmuramoyl-L-alanyl-D-glutamate | cytosol | 6.3.2.9 | - | -
UDP-N-acetylmuramoyl-L-alanyl-D-glutamate:(L)-meso-2,6-diaminoheptanedioate gamma-ligase (ADP-forming) | ATP + meso-2,6-Diaminopimelate + UDP-N-acetylmuramoyl-L-alanyl-D-glutamate -> H+ + ADP + Phosphate + UDP-N-acetylmuramoyl-L-alanyl-D-gamma-glutamyl-meso-2-6-diaminopimelate | cytosol | 6.3.2.13 | NC_017080_1_615917_614451 | -
UDP-N-acetylmuramoyl-L-alanyl-D-glutamyl-meso-2,6-diaminoheptanedioate:D-alanyl-D-alanine ligase(ADP-forming) | ATP + Ala-Ala + UDP-N-acetylmuramoyl-L-alanyl-D-gamma-glutamyl-meso-2-6-diaminopimelate -> H+ + ADP + Phosphate + UDP-N-acetylmuramoyl-L-alanyl-D-glutamyl-6-carboxy-L-lysyl-D-alanyl- D-alanine | cytosol | 6.3.2.10 | - | -
UDP-N-acetylmuramoyl-L-alanyl-gamma-D-glutamyl-meso-2,6-diaminopimeloyl-D-alanyl-D-alanine:undecaprenyl-phosphate phospho-N-acetylmuramoyl-pentapeptide-transferase | Undecaprenylphosphate + UDP-N-acetylmuramoyl-L-alanyl-D-glutamyl-6-carboxy-L-lysyl-D-alanyl- D-alanine <-> UMP + Undecaprenyl-diphospho-N-acetylmuramoyl-L-alanyl-D-glutamyl-meso-2-6-diaminopimeloyl-D-alanyl-D-alanine | cytosol | 2.7.8.13 | NC_017080_1_2977779_2978918 | -
UDPMurAc(oyl-L-Ala-D-gamma-Glu-L-Lys-D-Ala-D-Ala):undecaprenyl-phosphate phospho-N-acetylmuramoyl-pentapeptide-transferase | Undecaprenylphosphate + UDPMurAc(oyl-L-Ala-D-gamma-Glu-L-Lys-D-Ala-D-Ala) <-> UMP + MurAc(oyl-L-Ala-D-gamma-Glu-L-Lys-D-Ala-D-Ala)-diphospho- undecaprenol | cytosol | 2.7.8.13 | NC_017080_1_2977779_2978918 | -
UDP-N-acetyl-D-glucosamine:N-acetyl-alpha-D-muramyl(oyl-L-Ala-gamma-D-Glu-L-Lys-D-Ala-D-Ala)-diphosphoundecaprenol 4-beta-N-acetylglucosaminlytransferase | UDP-N-acetylglucosamine + MurAc(oyl-L-Ala-D-gamma-Glu-L-Lys-D-Ala-D-Ala)-diphospho- undecaprenol <-> UDP + Undecaprenyl-diphospho-N-acetylmuramoyl-(N-acetylglucosamine)-L-alanyl-gamma-D-glutamyl-L-lysyl-D-alanyl-D-alanine | cytosol | 2.4.1.227 | - | -
UDP-N-acetyl-D-glucosamine:undecaprenyl-diphospho-N-acetylmuramoyl-L-alanyl-gamma-D-glutamyl-meso-2,6-diaminopimeloyl-D-alanyl-D-alanine 4-beta-N-acetylglucosaminlytransferase | UDP-N-acetylglucosamine + Undecaprenyl-diphospho-N-acetylmuramoyl-L-alanyl-D-glutamyl-meso-2-6-diaminopimeloyl-D-alanyl-D-alanine <-> UDP + Undecaprenyl-diphospho-N-acetylmuramoyl--N-acetylglucosamine-L-ala-D-glu-meso-2-6-diaminopimeloyl-D-ala-D-ala | cytosol | 2.4.1.227 | - | -
Phosphoenolpyruvate:UDP-N-acetyl-D-glucosamine 1-carboxyvinyl-transferase | Phosphoenolpyruvate + UDP-N-acetylglucosamine -> Phosphate + UDP-N-acetylglucosamine enolpyruvate | cytosol | 2.5.1.7 | NC_017080_1_3376801_3378117 | -
UDP-N-acetylmuramate:NADP+ oxidoreductase | H+ + NADH + UDP-N-acetylglucosamine enolpyruvate -> NAD + UDP-MurNAc | cytosol | 1.3.1.98, 1.1.1.158 | - | -
UDP-N-acetylmuramate:L-alanine ligase (ADP-forming) | ATP + L-Alanine + UDP-MurNAc -> H+ + ADP + Phosphate + UDP-N-acetylmuramoyl-L-alanine | cytosol | 6.3.2.8 | NC_017080_1_2847522_2848946 | -
UDP-N-acetylmuramate:NADP+ oxidoreductase | H+ + NADPH + UDP-N-acetylglucosamine enolpyruvate -> NADP + UDP-MurNAc | cytosol | 1.3.1.98, 1.1.1.158 | - | -
D-AlanineD-Alanine ligase (ADP-forming) | ATP + 2 D-Alanine -> H+ + ADP + Phosphate + Ala-Ala | cytosol | 6.3.2.4 | - | -
UDP-N-acetylmuramoyl-L-alanyl-D-glutamyl-L-lysine:alanyl-D-alanine ligase (ADP-forming) | ATP + Ala-Ala + UDP-N-acetylmuramoyl-L-alanyl-D-glutamyl-L-lysine -> H+ + ADP + Phosphate + UDP-N-acetylmuramoyl-L-alanyl-D-glutamyl-L-lysyl-D-alanyl-D-alanine | cytosol | 6.3.2.10 | - | -

Genes: NC_017080_1_3376801_3378117, NC_017080_1_615917_614451, NC_017080_1_2847522_2848946, NC_017080_1_2977779_2978918

Subsystem: PEPTIDOGLYCANSYN-PWY2